AGORA2 Streptococcus agalactiae LMG 14838: Lysine metabolism
Organism: Streptococcus agalactiae LMG 14838
8 reactions and 6 genes.

1. Lysine biosynthesis AAA pathway 2/AcetylCoA to Lysine
   N2-Acetyl-L-aminoadipyl-delta-phosphate + NADPH -> N2-Acetyl-L-aminoadipate semialdehyde + NADP+ + phosphate  (cytosol)
   Genes: WP_000542446.1 or SAG0137_RS24125

2. Acetyl-L,L-diaminopimelate aminotransferase, EC 2.6.1.-
   2-Oxoglutarate + N6-Acetyl-LL-2,6-diaminoheptanedioate <-> N Acetyl L 2 amino 6 oxopimelate + L-glutamate  (cytosol)
   Genes: SAG0137_RS18225

3. N2-(D-1-carboxylethyl)-L-lysine:NADP+ oxidoreductase (L-lysine-forming)
   H2O + Lysopine + NADP+ <-> H+ + L-lysine + NADPH + Pyruvate  (cytosol)
   Genes: proC or SAG0137_RS21110

4. lysine decarboxylase, EC 4.1.1.18
   H+ + L-lysine -> 1,5-Diaminopentane + CO2  (cytosol)
   Genes: WP_000590468.1

5. dihydrodipicolinate synthase, EC 4.3.3.7
   L-Aspartate 4-semialdehyde + Pyruvate -> 2,3-Dihydrodipicolinate + 2 H2O + H+  (cytosol)

6. dihydrodipicolinate reductase (NADPH), EC 1.3.1.26
   2,3-Dihydrodipicolinate + H+ + NADPH -> NADP+ + 2,3,4,5-Tetrahydrodipicolinate  (cytosol)

7. 2,3,4,5-Tetrahydrodipicolinate conversion to L-2-Amino-6-oxopimelate (spontaneous)
   H2O + H+ + 2,3,4,5-Tetrahydrodipicolinate -> L-2-Amino-6-oxopimelate  (cytosol)

8. L-2-Amino-6-oxopimelate conversion to 2,3,4,5-Tetrahydrodipicolinate (spontaneous)
   L-2-Amino-6-oxopimelate -> H2O + H+ + 2,3,4,5-Tetrahydrodipicolinate  (cytosol)